AGORA2 Bacillus cereus VDM034: Reactions with no subsystem
Organism: Bacillus cereus VDM034
30 reactions and 74 genes.

- ADP [cytosol] + 4 H+ [extracellular space] + phosphate [cytosol] => ATP [cytosol] + H2O [cytosol] + 3 H+ [cytosol]. ATP synthase (four protons for one ATP) (EC 3.6.3.14), encoded by (WP_002016279.1 or IKO_RS22510) and (IKO_RS13165 or IKO_RS22550 or IKO_RS19925) and IKO_RS22525 and IKO_RS22520 and unknown gene and IKO_RS22515 and IKO_RS22530 and unknown genes.
- 2 H+ [cytosol] + 0.5 O2 [cytosol] + Ubiquinol-8 [cytosol] => H2O [cytosol] + 2 H+ [extracellular space] + Ubiquinone-8 [cytosol]. cytochrome oxidase bd (ubiquinol-8: 2 protons) (EC 1.10.3.14), encoded by 1053248.3.1396_17.peg or 1053248.3.1397_19.peg or 1053248.3.4149_17.peg or 1053248.3.4150_19.peg or 1053248.3.4530_17.peg or 1053248.3.4531_19.peg.
- 4 H+ [cytosol] + Menaquinol 7 [cytosol] + 0.5 O2 [cytosol] => H2O [cytosol] + 4 H+ [extracellular space] + Menaquinone 7 [cytosol]. menaquinol oxidase (7:2 protons) (EC 1.10.3.12), encoded by IKO_RS01030 and IKO_RS01035 and IKO_RS01025 and IKO_RS01020.
- 2 Ferricytochrome c [cytosol] + H+ [cytosol] + Menaquinol 7 [cytosol] <=> 2 Ferrocytochrome C [cytosol] + 3 H+ [extracellular space] + Menaquinone 7 [cytosol]. Cytochrome-c reductase (menaquinol 7: 3 protons) (EC 1.10.2.2), encoded by IKO_RS05100 and IKO_RS05105 and IKO_RS05110.
- 2 Ferrocytochrome C + 2 H+ + 0.5 O2 => 2 Ferricytochrome c + H2O in the cytosol. cytochrome-c oxidase (2 protons) (EC 1.9.3.1), encoded by IKO_RS15895 or IKO_RS15880 or IKO_RS15890 or IKO_RS15885.
- 2 Ferrocytochrome C [cytosol] + 6 H+ [cytosol] + 0.5 O2 [cytosol] => 2 Ferricytochrome c [cytosol] + H2O [cytosol] + 4 H+ [extracellular space]. cytochrome-c oxidase (H+/e- = 2) (EC 1.9.3.1), encoded by IKO_RS15895 and IKO_RS15885 and IKO_RS15880 and IKO_RS15890.
- Reduced FMN + Isethionic acid + O2 => FMN + glycolaldehyde + H2O + H+ + Sulfite in the cytosol. FMNH2-dependent monooxygenase (EC 1.14.14.5), encoded by WP_003189675.1 or IKO_RS11270 or WP_002188553.1.
- Reduced FMN + methanesulfonate + O2 => formaldehyde + FMN + H2O + H+ + Sulfite in the cytosol. FMNH2-dependent monooxygenase (methanesulfonate) (EC 1.14.14.34, 1.14.14.5, 1.14.14.), encoded by IKO_RS11270 or WP_003189675.1 or WP_002188553.1.
- ethanesulfonate + Reduced FMN + O2 => Acetaldehyde + FMN + H2O + H+ + Sulfite in the cytosol. FMNH2-dependent monooxygenase (ethanesulfonate), encoded by WP_002188553.1 or WP_003189675.1 or IKO_RS11270.
- butanesulfonate + Reduced FMN + O2 => Butanal + FMN + H2O + H+ + Sulfite in the cytosol. FMNH2-dependent monooxygenase (butanesulfonate) (EC 1.14.14.5), encoded by WP_003189675.1 or IKO_RS11270 or WP_002188553.1.
- Reduced FMN + hexanesulfonate + O2 => FMN + H2O + H+ + hexanal + Sulfite in the cytosol. FMN-dependent monooxygenase (hexanesulfonate), encoded by WP_002188553.1 or IKO_RS11270 or WP_003189675.1.
- Reduced FMN + O2 + sulfoacetate => FMN + glyoxylate + H2O + H+ + Sulfite in the cytosol. FMNH2-dependent monooxygenase (sulfoacetate), encoded by IKO_RS11270 or WP_003189675.1 or WP_002188553.1.
- 2 Fe2+ + H+ + NAD+ <=> 2 Fe3+ + NADH in the cytosol. Fe2 NAD oxidoreductase, encoded by IKO_RS07145 or IKO_RS21260.
- 0.0079397 10-Formyltetrahydrofolate + 0.0079397 2-Demethylmenaquinone 8 + 0.0079397 5-Methyltetrahydrofolate + 0.0079397 acyl carrier protein + 0.0018061 Peptidoglycan polymer (n subunits) + 0.0079397 Adenosylcobalamin + 0.0018061 Anteisoheptadecanoyllipoteichoic acid (n=24), linked, unsubstituted + 0.0018061 Anteisoheptadecanoyllipoteichoic acid (n=24), linked, N-acetyl-D-glucosamine + 0.0018061 Anteisoheptadecanoyllipoteichoic acid (n=24), linked, D-alanine substituted + 0.0018061 Anteisoheptadecanoyllipoteichoic acid (n=24), linked, glucose substituted + 0.26756 L-alanine + 0.0079397 S-Adenosyl-L-methionine + 0.1934 L-arginine + 0.14833 L-asparagine + 0.14833 L-aspartate + 41.2914 ATP + 0.0079397 calcium(2+) + 0.0079397 Chloride + 0.0085871 cardiolipin (tetraoctadecanoyl, n-C18:0) + 0.0085871 cardiolipin (14-methyl-hexadecanoyl, anteiso-C17) + 0.0085871 cardiolipin (15-methyl-hexadecanoyl, iso-C17) + 0.0079397 CoA + 0.0079397 Co2+ + 0.026124 CTP + 0.0079397 Cu2+ + 0.056954 L-cysteine + 0.017202 dATP + 0.0096758 dCTP + 0.0096758 dGTP + DNA replication + 0.017202 dTTP + 0.0079397 FAD + 0.0079397 Fe2+ + 0.0079397 Fe3+ + 0.261 L-glutamine + 0.261 L-glutamate + 0.40933 Glycine + 0.0018061 glycerol teichoic acid (n=45), linked, unsubstituted + 0.0018061 glycerol teichoic acid (n=45), linked, D-ala substituted + 0.0018061 glycerol teichoic acid (n=45), linked, glucose substituted + 0.0079397 Reduced glutathione + 0.042403 GTP + 41.257 H+ + 0.081948 L-histidine + 0.0018061 Isoheptadecanoyllipoteichoic acid (n=24), linked, unsubstituted + 0.0018061 Isoheptadecanoyllipoteichoic acid (n=24), linked, N-acetyl-D-glucosamine + 0.0018061 Isoheptadecanoyllipoteichoic acid (n=24), linked, D-alanine substituted + 0.0018061 Isoheptadecanoyllipoteichoic acid (n=24), linked, glucose substituted + 0.27043 L-isoleucine + 0.0079397 potassium + 0.34746 L-leucine + 0.3237 L-lysine + 0.1135 L-methionine + 0.0079397 magnesium + 0.0079397 Mn2+ + 0.0079397 Menaquinone 8 + 0.0079397 NAD+ + 0.0079397 NADP+ + 0.0085871 phosphatidylethanolamine (dioctadecanoyl, n-C18:0) + 0.0085871 Phosphatidylethanolamine (14-methyl-hexadecanoyl, anteiso-C17) + 0.0085871 Phosphatidylethanolamine (15-methyl-hexadecanoyl, iso-C17) + 0.0085871 Phosphatidylglycerol (dioctadecanoyl, n-C18:0) + 0.0085871 Phosphatidylglycerol (14-methyl-hexadecanoyl, anteiso-C17) + 0.0085871 Phosphatidylglycerol (15-methyl-hexadecanoyl, iso-C17) + 0.17619 L-phenylalanine + 0.0079397 Protoheme + 0.16103 L-proline + Protein biosynthesis + 0.0079397 Putrescine + 0.0079397 Pyridoxal 5-phosphate + 0.0079397 Ubiquinone-8 + 0.0079397 Riboflavin + RNA transcription + 0.21675 L-serine + 0.0079397 Siroheme + 0.0079397 sulfate + 0.0079397 Spermidine + 0.0018061 Stearoyllipoteichoic acid (n=24), linked, unsubstituted + 0.0018061 Stearoyllipoteichoic acid (n=24), linked, N-acetyl-D-glucosamine + 0.0018061 Stearoyllipoteichoic acid (n=24), linked, D-alanine substituted + 0.0018061 Stearoyllipoteichoic acid (n=24), linked, glucose substituted + 0.0018061 minor teichoic acid (acetylgalactosamine glucose phosphate, n=30) + 0.001806 teichuronic acid (GlcA + GalNac, 45 repeating unit) + 0.0079397 5,6,7,8-Tetrahydrofolate + 0.0079397 Thiamine diphosphate + 0.18684 L-threonine + 0.054496 L-tryptophan + 0.11104 L-tyrosine + 0.0018061 Undecaprenyl diphosphate + 0.001806 UDP-D-glucuronate + 0.028225 UTP + 0.30772 L-valine + 0.0079397 Zinc => 0.0072242 Peptidoglycan polymer (n-1 subunits) + 41.257 ADP + 0.0079397 apoprotein + Produced biomass + 0.0079397 Cobinamide + 0.0079397 5,6-Dimethylbenzimidazole + 45.354 H2O + 41.2491 phosphate + 0.1849 Diphosphate in the cytosol. bio1, no gene assigned.
- H+ + NADH + Riboflavin => NAD+ + Reduced riboflavin in the cytosol. flavin reductase (NAD) (EC 1.5.1.36, 1.5.1.41), encoded by IKO_RS17120.
- Reduced ferredoxin + NADP+ => Oxidized ferredoxin + H+ + NADPH in the cytosol. frdo (EC 1.18.1.2), encoded by WP_002191793.1.
- Hydrogen [cytosol] + 2 H+ [cytosol] + Ubiquinone-8 [cytosol] => 2 H+ [extracellular space] + Ubiquinol-8 [cytosol]. hydrogenase (ubiquinone-8: 2 protons) (EC 1.12.99.6), encoded by unknown genes and (WP_002129584.1 or IKO_RS06800 or WP_002034780.1 or WP_002012335.1 or IKO_RS21950 or IKO_RS20100) and unknown genes.
- H+ + NADH + Ubiquinone-8 => NAD+ + Ubiquinol-8 in the cytosol. NADH dehydrogenase (ubiquinone-8 ) (EC 1.6.5.3), encoded by WP_002126016.1 or WP_002190554.1 or IKO_RS20755 or IKO_RS20705 or WP_002067919.1 or WP_002191146.1 or WP_033728263.1 or IKO_RS21345 or IKO_RS03675 or WP_002015890.1.
- 4.5 H+ [cytosol] + NADH [cytosol] + Ubiquinone-8 [cytosol] => 3.5 H+ [extracellular space] + NAD+ [cytosol] + Ubiquinol-8 [cytosol]. NADH dehydrogenase (ubiquinone-8 & 3.5 protons) (EC 1.6.5.3), encoded by (WP_002188803.1 or IKO_RS07220) or (unknown gene and IKO_RS22440 and IKO_RS22485 and IKO_RS22450 and IKO_RS22435 and unknown gene and IKO_RS22475 and IKO_RS22455 and IKO_RS22445 and IKO_RS22465 and IKO_RS22470 and IKO_RS22480 and IKO_RS22460 and unknown gene).
- 2-Demethylmenaquinone 8 [cytosol] + 3.8 H+ [cytosol] + NADH [cytosol] => 2-Demethylmenaquinol 8 [cytosol] + 2.8 H+ [extracellular space] + NAD+ [cytosol]. NADH dehydrogenase (demethylmenaquinone-8 & 2.8 protons) (EC 1.6.5.3), encoded by WP_002188803.1 or IKO_RS07220.
- 2-Demethylmenaquinone 8 + H+ + NADH => 2-Demethylmenaquinol 8 + NAD+ in the cytosol. NADH dehydrogenase (demethylmenaquinone-8 & 0 protons) (EC 1.6.5.3), encoded by IKO_RS20705 or IKO_RS21345 or IKO_RS03675 or WP_002015890.1 or WP_033728263.1 or WP_002191146.1 or WP_002067919.1 or WP_002126016.1 or IKO_RS20755 or WP_002190554.1.
- 2 H+ [cytosol] + Nitrate [cytosol] + Ubiquinol-8 [cytosol] => H2O [cytosol] + 2 H+ [extracellular space] + Nitrite [cytosol] + Ubiquinone-8 [cytosol]. Nitrate reductase (Ubiquinol-8) (EC 1.7.99.4), encoded by 1053248.3.1571_1.peg or 1053248.3.1572_2.peg or 1053248.3.1573_4.peg or 1053248.3.1574_3.peg.
- 5 H+ + 3 NADH + Nitrite => 2 H2O + 3 NAD+ + Ammonium in the cytosol. nitrite Reductase (NADH) (EC 1.7.1.15), encoded by 1053248.3.1591_52.peg or 1053248.3.1592_49.peg.
- 5 H+ + 3 NADPH + Nitrite => 2 H2O + 3 NADP+ + Ammonium in the cytosol. Nitrite reductase (NADP) (EC 1.7.1.4), encoded by 1053248.3.1591_52.peg or 1053248.3.1592_49.peg.
- Glycerol 3-phosphate + Chinone <=> Dihydroxyacetone phosphate + Hydroquinone in the cytosol. sn-glycerol 3-phosphate:quinone oxidoreductase, encoded by WP_002011813.1 or WP_002188618.1.
- 4 H+ [cytosol] + Menaquinol 8 [cytosol] + 0.5 O2 [cytosol] => H2O [cytosol] + 4 H+ [extracellular space] + Menaquinone 8 [cytosol]. Cytochrome oxidase, proton pump (Menaquinol) (EC 1.10.3.12), encoded by 1053248.3.3285_8.peg or 1053248.3.3286_7.peg or 1053248.3.3287_6.peg or 1053248.3.3288_5.peg.
- H+ + Menaquinone 8 + NADH => Menaquinol 8 + NAD+ in the cytosol. NADH dehydrogenase (menaquinone-8 & 0 protons) (EC 1.6.5.3), encoded by WP_002126016.1 or WP_002190554.1 or IKO_RS20755 or IKO_RS20705 or WP_002067919.1 or WP_002191146.1 or WP_033728263.1 or IKO_RS21345 or IKO_RS03675 or WP_002015890.1.
- 2 H+ [cytosol] + Menaquinol 8 [cytosol] + 0.5 O2 [cytosol] => H2O [cytosol] + 2 H+ [extracellular space] + Menaquinone 8 [cytosol]. cytochrome oxidase bd (menaquinol-8: 2 protons) (EC 1.10.3.12), encoded by 1053248.3.1396_17.peg or 1053248.3.1397_19.peg or 1053248.3.4149_17.peg or 1053248.3.4150_19.peg or 1053248.3.4530_17.peg or 1053248.3.4531_19.peg.
- 3 H+ [cytosol] + Menaquinone 8 [cytosol] + NADH [cytosol] => 2 H+ [extracellular space] + Menaquinol 8 [cytosol] + NAD+ [cytosol]. NADH dehydrogenase (menaquinone-8 & 2 protons) (EC 1.6.5.3), encoded by IKO_RS07220 or WP_002188803.1.
- 2 H+ [cytosol] + Menaquinol 8 [cytosol] + Nitrate [cytosol] => H2O [cytosol] + 2 H+ [extracellular space] + Menaquinone 8 [cytosol] + Nitrite [cytosol]. Nitrate reductase (Menaquinol-8) (EC 1.7.99.4), encoded by 1053248.3.1571_1.peg or 1053248.3.1572_2.peg or 1053248.3.1573_4.peg or 1053248.3.1574_3.peg.